Pathway: Folate transport and metabolism - Rhodococcus sp. H-CA8f
KEGG pathway rhoh04981
Organism: Rhodococcus sp. H-CA8f (Prokaryotes > Bacteria > Actinomycetota > Rhodococcus)
Derived from the reference map by orthology, which does not show that the pathway is active here.
Only part of this genome's gene assignments is listed here.
Class: Organismal Systems > Digestive system

Genes:
* CPI83_07925: dihydrofolate reductase [K00287; EC 1.5.1.3]
* metH (CPI83_14120): (GenBank) methionine synthase [K00548; EC 2.1.1.13]
* CPI83_07930: thymidylate synthase [K00560; EC 2.1.1.45]
* CPI83_09015: serine hydroxymethyltransferase [K00600; EC 2.1.2.1]
* CPI83_10620: serine hydroxymethyltransferase [K00600; EC 2.1.2.1]
* CPI83_08280: 5-formyltetrahydrofolate cyclo-ligase [K01934; EC 6.3.3.2]
